Streptomycin biosynthesis in Simiduia agarivorans (strain DSM 21679 / JCM 13881 / BCRC 17597 / SA1)
Subsystem of Path2Models BMID000000142510, a genome-scale metabolic model of Simiduia agarivorans (strain DSM 21679 / JCM 13881 / BCRC 17597 / SA1). It holds 7 reactions and 9 genes.
The model assigns no subsystems; reactions are grouped by the KEGG pathway of their KEGG reaction, so a group may be only a fragment of its pathway. Arrows are two-way because the pipeline did not curate directions.

reaction | equation | compartment | EC | gene rule | PMID
MNXR2720_i: ATP:D-glucose 6-phosphotransferase | H(+) + beta-D-glucose 6-phosphate(2-) + ADP <-> ATP + D-glucopyranose | intracellular | 2.7.1.1, 2.7.1.2 | M5M_16605 or M5M_19490 | -
MNXR3546_i: 1D-myo-Inositol 3-phosphate phosphohydrolase | H2O + 1D-myo-inositol 3-phosphate(2-) <-> myo-inositol + phosphate | intracellular | 3.1.3.25 | M5M_04770 | -
MNXR19172_i: dTDP-6-deoxy-L-talose:NADP+ 4-oxidoreductase | H(+) + dTDP-4-dehydro-6-deoxy-L-mannose(2-) + NADPH <-> NADP(+) + dTDP-6-deoxy-beta-L-mannose | intracellular | 1.1.1.133, 1.1.1.134 | M5M_08755 or M5M_13655 | -
MNXR20325_i: dTDP-4-dehydro-6-deoxy-D-glucose 3,5-epimerase | dTDP-4-dehydro-6-deoxy-L-mannose(2-) <-> dTDP-4-dehydro-6-deoxy-alpha-D-glucose | intracellular | 5.1.3.13 | M5M_02710 | -
MNXR5009_i: dTDPglucose 4,6-hydro-lyase | H2O + dTDP-4-dehydro-6-deoxy-alpha-D-glucose <-> dTDP-alpha-D-glucose | intracellular | 4.2.1.46 | M5M_02700 | -
MNXR31449_i: dTTP:alpha-D-glucose-1-phosphate thymidylyltransferase | H(+) + diphosphate(3-) + dTDP-alpha-D-glucose <-> H(+) + dTTP(3-) + alpha-D-glucose 1-phosphate(2-) | intracellular | 2.7.7.24, 2.7.7.33 | M5M_02705 | -
MNXR53829_i: alpha-D-Glucose 1-phosphate 1,6-phosphomutase | beta-D-glucose 6-phosphate(2-) <-> alpha-D-glucose 1-phosphate(2-) | intracellular | 5.4.2.2, 5.4.2.5 | M5M_12800 | -